# Cardiolipin Biosynthesis CL(i-14:0/a-13:0/i-13:0/i-24:0)[rac] (SMP0358691)

Organism: Homo sapiens
Category: Metabolite Pathway / Metabolic

## Summary
Cardiolipin (CL) is an important component of the inner mitochondrial membrane where it constitutes about 20% of the total lipid composition. It is essential for the optimal function of numerous enzymes that are involved in mitochondrial energy metabolism (Wikipedia). Cardiolipin biosynthesis occurs mainly in the mitochondria, but there also exists an alternative synthesis route for CDP-diacylglycerol that takes place in the endoplasmic reticulum. This second route may supplement this pathway. All membrane-localized enzymes are coloured dark green in the image. First, dihydroxyacetone phosphate (or glycerone phosphate) from glycolysis is used by the cytosolic enzyme glycerol-3-phosphate dehydrogenase [NAD(+)] to synthesize sn-glycerol 3-phosphate. Second, the mitochondrial outer membrane enzyme glycerol-3-phosphate acyltransferase esterifies an acyl-group to the sn-1 position of sn-glycerol 3-phosphate to form 1-acyl-sn-glycerol 3-phosphate (lysophosphatidic acid or LPA). Third, the enzyme 1-acyl-sn-glycerol-3-phosphate acyltransferase converts LPA into phosphatidic acid (PA or 1,2-diacyl-sn-glycerol 3-phosphate) by esterifying an acyl-group to the sn-2 position of the glycerol backbone. PA is then transferred to the inner mitochondrial membrane to continue cardiolipin synthesis. Fourth, magnesium-dependent phosphatidate cytidylyltransferase catalyzes the conversion of PA into CDP-diacylglycerol. Fifth, CDP-diacylglycerol--glycerol-3-phosphate 3-phosphatidyltransferase synthesizes phosphatidylglycerophosphate (PGP). Sixth, phosphatidylglycerophosphatase and protein-tyrosine phosphatase dephosphorylates PGP to form phosphatidylglycerol (PG). Last, cardiolipin synthase catalyzes the synthesis of cardiolipin by transferring a phosphatidyl group from a second CDP-diacylglycerol to PG. It requires a divalent metal cation cofactor.

## Proteins
Glycerol-3-phosphate dehydrogenase [NAD(+)], cytoplasmic (GPD1, P21695); 1-Acyl-sn-glycerol-3-phosphate acyltransferase epsilon (AGPAT5, Q9NUQ2); Phosphatidate cytidylyltransferase 2 (CDS2, O95674); CDP-diacylglycerol--glycerol-3-phosphate 3-phosphatidyltransferase, mitochondrial (PGS1, Q32NB8); Phosphatidylglycerophosphatase and protein-tyrosine phosphatase 1 (PTPMT1, Q8WUK0); Cardiolipin synthase (CRLS1, Q9UJA2); Glycerol-3-phosphate acyltransferase

## Genes in the diagram
GPAM

## Metabolites
Anteisotridecanoyl-CoA; CDP-DG(i-13:0/i-24:0); CDP-DG(i-14:0/a-13:0); Coenzyme A; Cytidine monophosphate; Cytidine triphosphate; Dihydroxyacetone phosphate; Glycerol 3-phosphate; Hydrogen Ion; Isotetradecanoyl-CoA; LysoPA(i-14:0/0:0); NAD; NADH; PA(i-14:0/a-13:0); PG(16:0/16:0); PGP(i-14:0/a-13:0); Phosphate; Pyrophosphate; Water

## Reactions among these elements
1. Dihydroxyacetone phosphate + NADH => Glycerol 3-phosphate + NAD; catalysed by Glycerol-3-phosphate dehydrogenase [NAD(+)], cytoplasmic (GPD1)
2. Isotetradecanoyl-CoA + Glycerol 3-phosphate => Coenzyme A + LysoPA(i-14:0/0:0); catalysed by Glycerol-3-phosphate acyltransferase (GPAM)
3. LysoPA(i-14:0/0:0) + Anteisotridecanoyl-CoA => PA(i-14:0/a-13:0) + Coenzyme A; catalysed by 1-Acyl-sn-glycerol-3-phosphate acyltransferase epsilon (AGPAT5)
4. Cytidine triphosphate + PA(i-14:0/a-13:0) => Pyrophosphate + CDP-DG(i-14:0/a-13:0); catalysed by Phosphatidate cytidylyltransferase 2 (CDS2)
5. CDP-DG(i-14:0/a-13:0) + Glycerol 3-phosphate => PGP(i-14:0/a-13:0) + Cytidine monophosphate; catalysed by CDP-diacylglycerol--glycerol-3-phosphate 3-phosphatidyltransferase, mitochondrial (PGS1)

## References
PMID 16678169, PMID 21173190, PMID 22409430, PMID 16460752, PMID 24549054, PMID 7772607, PMID 14702039, PMID 17974005